525245.3 (emmamglass/ProbioticsAndWomensHealth): Glycerophospholipid metabolism
Organism: Gleimia coleocanis DSM 15436
9 reactions and 13 genes.
The model file names no subsystems; reactions are grouped by the subsystem or pathway that their identifiers have in BiGG, VMH, KEGG or MetaCyc, so a group may be only a fragment of its pathway.
Gene identifiers with a prefix, such as lst:LSS_02669, appear to be sequence matches in KEGG and can belong to other species.

reaction | equation | compartment | EC | gene rule | PMID
Phsophatidyl-L-serine carboxy-lyase | ps_BS + H+ <=> CO2 + Phosphatidylethanolamine | cytosol | 4.1.1.65 | lst:LSS_02669 or lbj:LBJ_1632 | -
cardiolipin synthase | 2 Phosphatidylglycerol <=> Cardiolipin + Glycerol | cytosol | 2.7.8.- | soo:FBF35_06910 | -
Glycerophosphodiester phosphodiesterase (Glycerophosphoethanolamine) | Glycerophosphoethanolamine + H2O => Glycerol-3-phosphate + Aminoethanol + H+ | cytosol | 3.1.4.2, 3.1.4.46 | soo:FBF35_03330 or amy:ADJ76_00070 | -
CDPdiacylglycerol:sn-glycerol-3-phosphate 3-phosphatidyltransferase | Glycerol-3-phosphate + CDP-diacylglycerol <=> Phosphatidylglycerophosphate + CMP + H+ | cytosol | 2.7.8.5 | soo:FBF35_05915 or soo:FBF35_06715 | -
RXN-6841 | FAD + Glycerol-3-phosphate <=> Glycerone-phosphate + FADH2 | cytosol | 1.1.5.3, 1.1.99.5 | fsl:EJO69_06665 or flh:EJ997_07595 or aaci:ASQ49_08135 or mgg:MPLG2_3106 | -
CTP:sn-glycerol-3-phosphate cytidylyltransferase | CTP + Glycerol-3-phosphate <=> CDPglycerol + PPi | cytosol | 2.7.7.39 | - | -
Sn-Glycero-3-Phosphocholine Glycerophosphohydrolase | Glycerophosphocholine + H2O => Choline + H+ + Glycerol-3-phosphate | cytosol | 3.1.4.2, 3.1.4.46 | soo:FBF35_03330 or amy:ADJ76_00070 | -
CDP-diacylglycerol:choline O-phosphatidyltransferase | Choline + CDP-diacylglycerol <=> Lecithin + CMP + H+ | cytosol | 2.7.8.24 | ahe:Arch_0709 | -
CTP:phosphatidate cytidyltransferase | CTP + 1,2-diacyl-sn-glycerol 3-phosphate <=> CDP-diacylglycerol + PPi | cytosol | 2.7.7.41 | soo:FBF35_04720 | -